One subsystem of AGORA2 Klebsiella pneumoniae subsp pneumoniae DSM 30104, a genome-scale metabolic model of Klebsiella pneumoniae subsp pneumoniae DSM 30104, version 2.01: 38 reactions and 104 genes.
Reactions are grouped by the subsystem they have in other AGORA2 strains.

- H2O + Salicin 6-phosphate => 2-(Hydroxymethyl)phenol + D-Glucose 6-phosphate in the cytoplasm. 6-phospho-beta-glucosidase (EC 3.2.1.86), encoded by UUU_RS03460 or UUU_RS09715 or UUU_RS07065 or UUU_RS04805 or WP_004149097.1 or WP_025860979.1 or WP_004143438.1 or UUU_RS08465 or WP_004149496.1 or WP_032443818.1 or WP_004149286.1 or WP_004148093.1 or UUU_RS12585 or UUU_RS05465 or WP_025861871.1 or WP_004149478.1 or WP_004192387.1.
- D-Glucose 6-phosphate <=> beta-D-glucose 6-phosphate in the cytoplasm. alpha-D-Glucose 6-phosphate ketol-isomerase (EC 5.3.1.9), encoded by WP_002884631.1 or UUU_RS13135.
- beta-D-glucose 6-phosphate <=> D-Fructose 6-phosphate in the cytoplasm. beta-D-Glucose 6-phosphate ketol-isomerase (EC 5.3.1.9), encoded by WP_002884631.1 or UUU_RS13135.
- ATP + D-Fructose 6-phosphate => ADP + D-Fructose 1,6-bisphosphate + H+ in the cytoplasm. Phosphofructokinase (EC 2.7.1.11), encoded by UUU_RS06665 or UUU_RS01175 or UUU_RS01265.
- D-Fructose 1,6-bisphosphate <=> Dihydroxyacetone phosphate + Glyceraldehyde 3-phosphate in the cytoplasm. Fructose-Bisphosphate Aldolase (EC 4.1.2.13), encoded by UUU_RS0115570 or UUU_RS03415 or UUU_RS05530.
- Dihydroxyacetone phosphate <=> Glyceraldehyde 3-phosphate in the cytoplasm. Triose-Phosphate Isomerase (EC 5.3.1.1), encoded by UUU_RS0113990 or UUU_RS0125435 or WP_002914818.1.
- Glyceraldehyde 3-phosphate + NAD+ + phosphate <=> 3-Phospho-D-glyceroyl phosphate + H+ + NADH in the cytoplasm. Glyceraldehyde-3-Phosphate Dehydrogenase (EC 1.2.1.12, 1.2.1.59), encoded by UUU_RS08130 or UUU_RS08725.
- 3-Phospho-D-glyceroyl phosphate + H2O => 3-Phospho-D-glycerate + H+ + phosphate in the cytoplasm. Acylphosphatase (EC 3.6.1.7), encoded by UUU_RS0117205.
- 3-Phospho-D-glycerate + ATP <=> 3-Phospho-D-glyceroyl phosphate + ADP in the cytoplasm. Phosphoglycerate Kinase (EC 2.7.2.3), encoded by WP_002916508.1 or UUU_RS0123640.
- 3-Phospho-D-glyceroyl phosphate <=> 2,3-bisphosphonato-D-glycerate(5-) + H+ in the cytoplasm. Diphosphoglyceromutase (EC 5.4.2.4), encoded by UUU_RS0121150.
- Glyceraldehyde 3-phosphate + NADP+ + phosphate <=> 3-Phospho-D-glyceroyl phosphate + H+ + NADPH in the cytoplasm. D-Glyceraldehyde-3-phosphate:NADP+ oxidoreductase(phosphorylating) (EC 1.2.1.13, 1.2.1.59), encoded by UUU_RS09245 or UUU_RS07770 or UUU_RS12235.
- D-Glycerate 2-phosphate <=> 3-Phospho-D-glycerate in the cytoplasm. Phosphoglycerate Mutase (EC 5.4.2.1, 5.4.2.11, 5.4.2.12), encoded by UUU_RS27965 or UUU_RS0114505 or UUU_RS0116620 or WP_025860772.1 or UUU_RS0125330.
- D-Fructose 1,6-bisphosphate + H2O => D-Fructose 6-phosphate + phosphate in the cytoplasm. Fructose-Bisphosphatase (EC 3.1.3.11), encoded by UUU_RS0125415 or UUU_RS12635 or UUU_RS05740.
- D-Glucose 6-phosphate <=> D-Fructose 6-phosphate in the cytoplasm. Glucose-6-Phosphate Isomerase (EC 5.3.1.9), encoded by WP_002884631.1 or UUU_RS13135.
- D-Glucose 1-phosphate <=> D-Glucose 6-phosphate in the cytoplasm. Phosphoglucomutase (EC 5.4.2.2, 5.4.2.5, 5.4.2.8), no gene assigned.
- H2O + Salicin 6-phosphate => 2-(Hydroxymethyl)phenol + beta-D-glucose 6-phosphate in the cytoplasm. Salicin 6 phosphate glucohydrolase (EC 3.2.1.86), encoded by UUU_RS04230 or WP_004148093.1 or UUU_RS12585 or UUU_RS05465 or WP_025861871.1 or WP_004192387.1 or WP_004149478.1 or WP_004143438.1 or UUU_RS08465 or WP_004149496.1 or WP_032443818.1 or WP_004149286.1 or WP_004149097.1 or WP_025860979.1 or UUU_RS09715 or UUU_RS03460 or UUU_RS07065 or UUU_RS04805 or WP_004149097.1 or WP_025860979.1 or UUU_RS03460 or UUU_RS09715 or UUU_RS07065 or UUU_RS04805 or UUU_RS12585 or WP_004148093.1 or WP_025861871.1 or UUU_RS05465 or WP_004149478.1 or WP_004192387.1 or WP_004143438.1 or UUU_RS08465 or WP_004149286.1 or WP_004149496.1 or WP_032443818.1.
- Arbutin 6-phosphate + H2O => D-Glucose 6-phosphate + Hydroquinone in the cytoplasm. Arbutin 6-phosphate glucohydrolase (EC 3.2.1.86), encoded by UUU_RS07065 or UUU_RS04805 or UUU_RS09715 or UUU_RS03460 or WP_025860979.1 or WP_004149097.1 or UUU_RS08465 or WP_004149496.1 or WP_032443818.1 or WP_004149286.1 or WP_004143438.1 or WP_004192387.1 or WP_004149478.1 or UUU_RS12585 or WP_004148093.1 or WP_025861871.1 or UUU_RS05465.
- Arbutin 6-phosphate + H2O => beta-D-glucose 6-phosphate + Hydroquinone in the cytoplasm. Arbutin 6-phosphate glucohydrolase (EC 3.2.1.86), encoded by UUU_RS04230 or WP_004149097.1 or WP_025860979.1 or UUU_RS09715 or UUU_RS03460 or UUU_RS04805 or UUU_RS07065 or UUU_RS05465 or WP_025861871.1 or WP_004148093.1 or UUU_RS12585 or WP_004192387.1 or WP_004149478.1 or WP_004143438.1 or WP_004149286.1 or WP_004149496.1 or WP_032443818.1 or UUU_RS08465 or WP_004149286.1 or WP_004149496.1 or WP_032443818.1 or UUU_RS08465 or WP_004143438.1 or WP_004192387.1 or WP_004149478.1 or UUU_RS05465 or WP_025861871.1 or WP_004148093.1 or UUU_RS12585 or UUU_RS04805 or UUU_RS07065 or UUU_RS09715 or UUU_RS03460 or WP_025860979.1 or WP_004149097.1.
- Ethanol + NAD+ <=> Acetaldehyde + H+ + NADH in the cytoplasm. alcohol dehydrogenase (ethanol) (EC 1.1.1.1, 1.1.1.71), encoded by WP_004901183.1 or UUU_RS07330 or WP_032443862.1 or UUU_RS12490 or WP_004148105.1 or WP_004177639.1 or UUU_RS01675 or UUU_RS02170 or UUU_RS06620 or WP_004151164.1 or WP_004148105.1 or UUU_RS12490 or WP_032443862.1 or WP_004177639.1 or WP_004901183.1 or UUU_RS07330 or WP_004151164.1 or UUU_RS01675 or UUU_RS06620 or UUU_RS02170.
- Acetaldehyde + H2O + NAD+ => Acetate + 2 H+ + NADH in the cytoplasm. Aldehyde Dehydrogenase (Acetaldehyde, NAD) (EC 1.2.1.3, 1.2.1.5), encoded by WP_004149795.1 or UUU_RS10600 or WP_002901243.1 or WP_004140136.1 or WP_032443971.1 or WP_004147962.1 or WP_025862110.1 or WP_004147455.1 or WP_025861995.1 or WP_004143947.1 or UUU_RS04380 or UUU_RS03390.
- Acetate + ATP + CoA => Acetyl-CoA + AMP + Diphosphate in the cytoplasm. Acetyl Coenzyme A Synthetase (EC 6.2.1.1), encoded by WP_004146657.1 or UUU_RS12985.
- S-Acetyldihydrolipoamide + CoA <=> Acetyl-CoA + dihydrolipoamide in the cytoplasm. pyruvate dehydrogenase (dihydrolipoamide) reversible (EC 2.3.1.12), encoded by UUU_RS11685 or UUU_RS11355.
- dihydrolipoamide + NAD+ => H+ + lipoamide + NADH in the cytoplasm. pyruvate dehydrogenase (dihydrolipoamide dehydrogenase) (EC 1.8.1.4), encoded by UUU_RS11360 or WP_004149774.1.
- Acetaldehyde + Thiamine diphosphate <=> Hydroxy ethyl Thiamin diphosphate in the cytoplasm. Thiamin diphosphate carboxylase, encoded by UUU_RS05000 or UUU_RS05000.
- 6-Phospho-beta-D-glucosyl-(1,4)-D-glucose + H2O => D-Glucose 6-phosphate + D-glucose in the cytoplasm. 6-phospho-beta-glucosidase (EC 3.2.1.86), encoded by WP_004149097.1 or WP_025860979.1 or UUU_RS03460 or UUU_RS09715 or UUU_RS07065 or UUU_RS04805 or UUU_RS12585 or WP_004148093.1 or UUU_RS05465 or WP_025861871.1 or WP_004149478.1 or WP_004192387.1 or WP_004143438.1 or UUU_RS08465 or WP_004149496.1 or WP_004149286.1 or WP_032443818.1 or WP_032443818.1 or WP_004149496.1 or WP_004149286.1 or UUU_RS08465 or WP_004143438.1 or WP_004192387.1 or WP_004149478.1 or WP_025861871.1 or UUU_RS05465 or UUU_RS12585 or WP_004148093.1 or UUU_RS04805 or UUU_RS07065 or UUU_RS09715 or UUU_RS03460 or WP_025860979.1 or WP_004149097.1.
- beta D-glucose <=> D-glucose in the cytoplasm. aldose 1-epimerase (glucose), reversible (EC 5.1.3.3), encoded by UUU_RS09950 or WP_004149350.1 or UUU_RS09935.
- ATP + D-glucose => ADP + D-Glucose 6-phosphate + H+ in the cytoplasm. Hexokinase (D-Glucose:ATP) (EC 2.7.1.1, 2.7.1.2), encoded by WP_004149232.1 or UUU_RS05010 or UUU_RS0125925.
- D-Glycerate 2-phosphate <=> H2O + Phosphoenolpyruvate in the cytoplasm. Enolase (EC 4.2.1.11), encoded by UUU_RS04025 or WP_002915213.1 or WP_004149164.1 or UUU_RS05175.
- ADP + H+ + Phosphoenolpyruvate => ATP + Pyruvate in the cytoplasm. Pyruvate Kinase (EC 2.7.1.40), encoded by WP_002911440.1 or UUU_RS06780 or WP_002908859.1 or UUU_RS06240.
- L-lactate + NAD+ <=> H+ + NADH + Pyruvate in the cytoplasm. L-Lactate Dehydrogenase (EC 1.1.1.27), encoded by WP_002904491.1 or UUU_RS06760 or UUU_RS01900 or UUU_RS07775 or UUU_RS07775 or WP_002904491.1 or UUU_RS01900 or UUU_RS06760.
- ATP + H2O + Pyruvate => AMP + 2 H+ + Phosphoenolpyruvate + phosphate in the cytoplasm. phosphoenolpyruvate synthase (EC 2.7.9.2), encoded by WP_002909055.1 or UUU_RS06720.
- ATP + D-Fructose 1-phosphate => ADP + D-Fructose 1,6-bisphosphate + H+ in the cytoplasm. fructose-1-phosphate kinase (EC 2.7.1.56), encoded by ((WP_004149914.1 or UUU_RS05390 or WP_002912941.1) and unknown gene) or WP_002895144.1 or UUU_RS09945.
- ATP + D-Glucose 1-phosphate + H+ => ADP alpha-D-glucoside(2-) + Diphosphate in the cytoplasm. glucose-1-phosphate adenylyltransferase (EC 2.7.7.27), encoded by unknown gene and (WP_002920566.1 or UUU_RS02370).
- ATP + beta D-glucose => ADP + beta-D-glucose 6-phosphate + H+ in the cytoplasm. ATPD-glucose 6-phosphotransferase (EC 2.7.1.1), encoded by UUU_RS05010 or UUU_RS0125925 or WP_004149232.1.
- 3-Phospho-D-erythronate <=> H2O + Phosphoenol-4-deoxy-3-tetrulosonate in the cytoplasm. 3-Phospho-D-erythronate hydro-lyase, encoded by UUU_RS05175 or WP_004149164.1.
- GTP + Oxaloacetate => CO2 + GDP + Phosphoenolpyruvate in the cytoplasm. Phosphoenolpyruvate Carboxykinase (GTP) (EC 4.1.1.32), encoded by WP_004188117.1 or UUU_RS01800.
- ATP + D-Tagatose 6-phosphate => ADP + H+ + D-Tagatose 1,6-biphosphate in the cytoplasm. Phosphofructokinase (EC 2.7.1.11), encoded by (unknown gene and (WP_002912941.1 or WP_004149914.1 or UUU_RS05390)) or UUU_RS01265 or UUU_RS01175 or UUU_RS09945 or WP_002895144.1.
- D-Glyceraldehyde + H2O + NAD+ <=> D-glycerate + 2 H+ + NADH in the cytoplasm. D-Glyceraldehyde:NAD+ Oxidoreductase Ec:1.2.1.3, encoded by WP_004140136.1 or UUU_RS10600 or WP_002901243.1 or WP_004149795.1 or WP_025862110.1 or WP_004147962.1 or WP_032443971.1 or WP_004147455.1 or UUU_RS03390 or WP_004143947.1 or WP_025861995.1 or UUU_RS04380.

Genes: UUU_RS03460, UUU_RS09715, UUU_RS07065, UUU_RS04805, WP_004149097.1, WP_025860979.1, WP_004143438.1, UUU_RS08465, WP_004149496.1, WP_032443818.1, WP_004149286.1, WP_004148093.1, UUU_RS12585, UUU_RS05465, WP_025861871.1, WP_004149478.1, WP_004192387.1, UUU_RS04230, WP_004146657.1, UUU_RS12985, UUU_RS0117205, WP_004901183.1, UUU_RS07330, WP_032443862.1, UUU_RS12490, WP_004148105.1, WP_004177639.1, UUU_RS01675, UUU_RS02170, UUU_RS06620, WP_004151164.1, WP_004149795.1, UUU_RS10600, WP_002901243.1, WP_004140136.1, WP_032443971.1, WP_004147962.1, WP_025862110.1, WP_004147455.1, WP_025861995.1, WP_004143947.1, UUU_RS04380, UUU_RS03390, UUU_RS0121150, UUU_RS04025, WP_002915213.1, WP_004149164.1, UUU_RS05175, UUU_RS0115570, UUU_RS03415, UUU_RS05530, UUU_RS0125415, UUU_RS12635, UUU_RS05740, WP_004149914.1, UUU_RS05390, WP_002912941.1, WP_002895144.1, UUU_RS09945, WP_002884631.1, UUU_RS13135, UUU_RS09950, WP_004149350.1, UUU_RS09935, UUU_RS08130, UUU_RS08725, UUU_RS09245, UUU_RS07770, UUU_RS12235, WP_002920566.1, UUU_RS02370, WP_004149232.1, UUU_RS05010, UUU_RS0125925, WP_002904491.1, UUU_RS06760, UUU_RS01900, UUU_RS07775, UUU_RS11685, UUU_RS11355, UUU_RS11360, WP_004149774.1, WP_004188117.1, UUU_RS01800, UUU_RS06665, UUU_RS01175, UUU_RS01265, WP_002916508.1, UUU_RS0123640, UUU_RS27965, UUU_RS0114505, UUU_RS0116620, WP_025860772.1, UUU_RS0125330, WP_002909055.1, UUU_RS06720, WP_002911440.1, UUU_RS06780, WP_002908859.1, UUU_RS06240, UUU_RS05000, UUU_RS0113990, UUU_RS0125435, WP_002914818.1

Subsystem: Glycolysis/gluconeogenesis